Riboflavin metabolism in Lactiplantibacillus plantarum
Subsystem of Lactobacillus plantarum strain TISTR875 (Tjmoutinho/Lactobacillus), a genome-scale metabolic model of Lactiplantibacillus plantarum. It holds 8 reactions and 6 genes.
The model file names no subsystems; reactions are grouped by the subsystem or pathway that their identifiers have in BiGG, VMH, KEGG or MetaCyc, so a group may be only a fragment of its pathway.

reaction | equation | compartment | EC | gene rule | PMID
D-ribulose 5-phosphate formate-lyase (L-3,4-dihydroxybutan-2-one 4-phosphate-forming) | D-Ribulose5-phosphate -> Formate + H+ + 3-4-dihydroxy-2-butanone4-phosphate | cytosol | 4.1.99.12 | 1590_._348_._peg_._534 and 1590_._348_._peg_._534 | -
5-amino-6-(D-ribitylamino)uracil butanedionetransferase | 4--1-D-Ribitylamino-5-aminouracil + 3-4-dihydroxy-2-butanone4-phosphate <-> 2 H2O + Phosphate + H+ + 6-7-Dimethyl-8--1-D-ribityllumazine | cytosol | 2.5.1.78 | 1590_._348_._peg_._535 | -
6,7-Dimethyl-8-(1-D-ribityl)lumazine:6,7-dimethyl-8-(1-D-ribityl)lumazine 2,3-butanediyltransferase | H+ + 2 6-7-Dimethyl-8--1-D-ribityllumazine -> Riboflavin + 4--1-D-Ribitylamino-5-aminouracil | cytosol | 2.5.1.9 | 1590_._348_._peg_._533 | -
ATP:riboflavin 5'-phosphotransferase | ATP + Riboflavin <-> ADP + FMN + H+ | cytosol | 2.7.1.26 | (1590_._348_._peg_._1762 or 1590_._348_._peg_._211) and (1590_._348_._peg_._1762 or 1590_._348_._peg_._211) | -
ATP:FMN adenylyltransferase | ATP + FMN -> PPi + FAD | cytosol | 2.7.7.2 | (1590_._348_._peg_._1762 or 1590_._348_._peg_._211) and (1590_._348_._peg_._1762 or 1590_._348_._peg_._211) | -
GTP 7,8-8,9-dihydrolase (diphosphate-forming) | 3 H2O + GTP -> PPi + Formate + 3 H+ + 2,5-Diamino-6-(5'-phosphoribosylamino)-4-pyrimidineone | cytosol | 3.5.4.25 | 1590_._348_._peg_._534 | -
2,5-Diamino-6-hydroxy-4-(5-phosphoribosylamino)-pyrimidine 2-aminohydrolase | H2O + H+ + 2,5-Diamino-6-(5'-phosphoribosylamino)-4-pyrimidineone -> NH3 + 5-Amino-6--5-phosphoribosylaminouracil | cytosol | 3.5.4.26 | 1590_._348_._peg_._532 and 1590_._348_._peg_._532 | -
5-amino-6-(5-phosphoribitylamino)uracil:NADP+ 1'-oxidoreductase | NADP + 5-Amino-6--5-phosphoribitylaminouracil <-> NADPH + H+ + 5-Amino-6--5-phosphoribosylaminouracil | cytosol | 1.1.1.193 | 1590_._348_._peg_._532 or 1590_._348_._peg_._532 | -